Path2Models BMID000000141660: Nitrogen metabolism
Organism: Staphylococcus aureus (strain COL)
16 reactions and 13 genes.
The model assigns no subsystems; reactions are grouped by the KEGG pathway of their KEGG reaction, so a group may be only a fragment of its pathway. Arrows are two-way because the pipeline did not curate directions.

reaction | equation | compartment | EC | gene rule | PMID
L-Glutamate:ammonia ligase (ADP-forming) | H(+) + L-glutamine zwitterion + ADP + phosphate <-> NH4(+) + ATP + L-glutamate | intracellular | 6.3.1.2 | SACOL1329 | -
L-Glutamate:NADP+ oxidoreductase (transaminating) | H(+) + 2-oxoglutarate + L-glutamine zwitterion + NADPH <-> NADP(+) + 2 L-glutamate | intracellular | 1.4.1.13 | SACOL0514 or SACOL0515 or SACOL0961 | -
L-glutamate:NAD+ oxidoreductase (transaminating) | H(+) + NADH(2-) + 2-oxoglutarate + L-glutamine zwitterion <-> NAD(+) + 2 L-glutamate | intracellular | 1.4.1.14 | SACOL0514 or SACOL0515 or SACOL0961 | -
L-glutamate:NAD+ oxidoreductase (deaminating) | H2O + NAD(+) + L-glutamate <-> H(+) + NADH(2-) + NH4(+) + 2-oxoglutarate | intracellular | 1.4.1.2, 1.4.1.3, 1.4.1.4 | SACOL0961 or SACOL0514 or SACOL0515 | -
L-Glutamate:NADP+ oxidoreductase (deaminating) | H2O + NADP(+) + L-glutamate <-> H(+) + NH4(+) + 2-oxoglutarate + NADPH | intracellular | 1.4.1.13, 1.4.1.2, 1.4.1.3, 1.4.1.4 | SACOL0514 or SACOL0515 or SACOL0961 | -
NIRBD-RXN.c | 5 H(+) + 3 NADH(2-) + nitrite <-> NH4(+) + 2 H2O + 3 NAD(+) | intracellular | 1.6.6.-, 1.7.1.4 | SACOL2397 or SACOL2398 | -
nitrite:NAD+ oxidoreductase | H(+) + NADH(2-) + nitrate <-> nitrite + H2O + NAD(+) | intracellular | 1.17.3.2, 1.7.1.1, 1.7.1.2 | SACOL2392 or SACOL2393 or SACOL2394 or SACOL2395 | -
nitrite:acceptor oxidoreductase | nitrite + H2O + an oxidized electron acceptor <-> nitrate + AH2 | intracellular | 1.7.99.4 | SACOL2392 or SACOL2393 or SACOL2394 or SACOL2395 | -
nitrite:ferredoxin oxidoreductase | nitrite + 2 oxidized ferredoxin + H2O <-> 2 reduced ferredoxin + nitrate | intracellular | 1.7.7.2 | SACOL2392 or SACOL2393 or SACOL2394 or SACOL2395 | -
Ammonia:ferredoxin oxidoreductase | 7 H(+) + nitrite + 6 reduced ferredoxin <-> NH4(+) + 6 oxidized ferredoxin + 2 H2O | intracellular | 1.7.7.1 | SACOL2397 or SACOL2398 | -
Nitrite reductase (NAD(P)H) | 5 H(+) + nitrite + 3 NADPH <-> NH4(+) + 2 H2O + 3 NADP(+) | intracellular | 1.7.1.4 | SACOL2397 or SACOL2398 | -
nitrite:NADP+ oxidoreductase | H(+) + nitrate + NADPH <-> nitrite + H2O + NADP(+) | intracellular | 1.7.1.1, 1.7.1.2, 1.7.1.3 | SACOL2392 or SACOL2393 or SACOL2394 or SACOL2395 | -
ethylnitronate:oxygen 2-oxidoreductase (nitrite-forming) | H(+) + nitrite + H2O + flavin mononucleotide + acetaldehyde <-> FMNH2 + nitroethane + dioxygen | intracellular | 1.13.12.16 | SACOL0922 | -
ammonia:ferricytochrome-c oxidoreductase | 6 H(+) + nitrite + 6 ferrocytochrome c <-> NH4(+) + 2 H2O + 6 ferricytochrome c | intracellular | 1.7.2.2 | SACOL2397 or SACOL2398 | -
Carbon-dioxide:ammonia ligase (ADP-forming,carbamate-phosphorylating) | 3 H(+) + carbamoyl phosphate(2-) + 2 ADP + phosphate <-> CO(2) + NH4(+) + H2O + 2 ATP | intracellular | 6.3.4.16 | SACOL1182 or SACOL2654 | -
ATP:carbamate phosphotransferase | ATP + carbamate <-> carbamoyl phosphate(2-) + ADP | intracellular | 2.7.2.2, 6.3.4.16 | SACOL1182 or SACOL2654 | -